KBase model GCF_000012085.2: Thiamine metabolism
Organism: Borrelia turicatae 91E135
3 reactions.
The model file names no subsystems; reactions are grouped by the subsystem or pathway that their identifiers have in BiGG, VMH, KEGG or MetaCyc, so a group may be only a fragment of its pathway.

1. 1-Deoxy-D-xylulose-5-phosphate pyruvate-lyase (carboxylating) (rxn03909_c0), EC 2.2.1.7
   Pyruvate + H+ + Glyceraldehyde3-phosphate -> CO2 + 1-deoxy-D-xylulose5-phosphate  (cytosol)
   KEGG R05636

2. 2-methyl-4-amino-5-hydroxymethylpyrimidine-diphosphate:4-methyl-5-(2-phosphoethyl)-thiazole 2-methyl-4-aminopyridine-5-methenyltransferase (rxn02305_c0), EC 2.5.1.3
   4-Methyl-5--2-phosphoethyl-thiazole + 4-Amino-2-methyl-5-diphosphomethylpyrimidine -> PPi + Thiamine phosphate  (cytosol)
   KEGG R03223

3. Thiamin diphosphate phosphohydrolase (rxn00436_c0), EC 3.6.1.15
   Phosphate + 2 H+ + Thiamine phosphate -> H2O + TPP  (cytosol)
   KEGG R00615